Pathway: Pentose phosphate pathway - Acetobacter pasteurianus IFO 3283-22
KEGG pathway apq00030
Organism: Acetobacter pasteurianus IFO 3283-22 (Prokaryotes > Bacteria > Alphaproteobacteria > Acetobacter)
The steps and any description are KEGG's general ones. This genome's genes are matched to them by orthology.
Class: Metabolism > Carbohydrate metabolism

Pentose phosphate pathway (Pentose phosphate cycle) (module M00004, complete in this genome):
Step 1: beta-D-Glucose 6-phosphate => D-Glucono-1,5-lactone 6-phosphate. beta-D-Glucose 6-phosphate + NADP+ <=> D-Glucono-1,5-lactone 6-phosphate + NADPH + H+ (R02736, EC 1.1.1.363, 1.1.1.49). Catalysed by glucose-6-phosphate 1-dehydrogenase: APA22_18870. Alternatively: beta-D-Glucose 6-phosphate + NAD+ <=> D-Glucono-1,5-lactone 6-phosphate + NADH + H+ (R10907, EC 1.1.1.363). Catalysed by glucose-6-phosphate 1-dehydrogenase: APA22_18870.
Step 2: D-Glucono-1,5-lactone 6-phosphate => 6-Phospho-D-gluconate. D-Glucono-1,5-lactone 6-phosphate + H2O <=> 6-Phospho-D-gluconate (R02035, EC 3.1.1.31). Catalysed by 6-phosphogluconolactonase: APA22_23150; 6-phosphogluconolactonase: APA22_11250.
Step 3: 6-Phospho-D-gluconate => D-Ribulose 5-phosphate. 6-Phospho-D-gluconate + NADP+ <=> D-Ribulose 5-phosphate + CO2 + NADPH + H+ (R01528, EC 1.1.1.44). Catalysed by 6-phosphogluconate dehydrogenase: APA22_23130. Alternatively: 6-Phospho-D-gluconate + NAD+ <=> D-Ribulose 5-phosphate + CO2 + NADH + H+ (R10221, EC 1.1.1.343). Catalysed by 6-phosphogluconate dehydrogenase: APA22_23130.
Step 4: D-Ribulose 5-phosphate <=> D-Xylulose 5-phosphate (R01529, EC 5.1.3.1). Catalysed by ribulose-phosphate 3-epimerase: APA22_08750.
Step 5: From the product of step 3: D-Ribulose 5-phosphate <=> D-Ribose 5-phosphate. D-Ribose 5-phosphate <=> D-Ribulose 5-phosphate (R01056, EC 5.3.1.6). Catalysed by ribose 5-phosphate isomerase A: APA22_23160.
Step 6: D-Ribose 5-phosphate + D-Xylulose 5-phosphate <=> Sedoheptulose 7-phosphate + D-Glyceraldehyde 3-phosphate. Sedoheptulose 7-phosphate + D-Glyceraldehyde 3-phosphate <=> D-Ribose 5-phosphate + D-Xylulose 5-phosphate (R01641, EC 2.2.1.1). Catalysed by transketolase: APA22_00390, APA22_23110.
Step 7: Sedoheptulose 7-phosphate + D-Glyceraldehyde 3-phosphate <=> D-Erythrose 4-phosphate + D-Fructose 6-phosphate (R08575, EC 2.2.1.2). Catalysed by transaldolase / glucose-6-phosphate isomerase: APA22_23120.
Step 8: D-Erythrose 4-phosphate + D-Xylulose 5-phosphate <=> D-Fructose 6-phosphate + D-Glyceraldehyde 3-phosphate. D-Fructose 6-phosphate + D-Glyceraldehyde 3-phosphate <=> D-Erythrose 4-phosphate + D-Xylulose 5-phosphate (R01067, EC 2.2.1.1). Catalysed by transketolase: APA22_00390, APA22_23110.
Step 9: D-Fructose 6-phosphate <=> alpha-D-Glucose 6-phosphate. alpha-D-Glucose 6-phosphate <=> D-Fructose 6-phosphate (R13199, EC 5.3.1.9). Catalysed by transaldolase / glucose-6-phosphate isomerase: APA22_23120.
Step 10: alpha-D-Glucose 6-phosphate <=> beta-D-Glucose 6-phosphate (R02739, EC 5.3.1.9). Catalysed by transaldolase / glucose-6-phosphate isomerase: APA22_23120.

Further reactions:
D-Fructose 1,6-bisphosphate <=> D-Glyceraldehyde 3-phosphate. D-Fructose 1,6-bisphosphate <=> Glycerone phosphate + D-Glyceraldehyde 3-phosphate (R01068, EC 4.1.2.13). Catalysed by fructose-bisphosphate aldolase, class I: APA22_02600.
D-Ribose 5-phosphate <=> 5-Phospho-alpha-D-ribose 1-diphosphate. ATP + D-Ribose 5-phosphate <=> AMP + 5-Phospho-alpha-D-ribose 1-diphosphate (R01049, EC 2.7.6.1). Catalysed by ribose-phosphate pyrophosphokinase: APA22_04120.
D-Fructose 1,6-bisphosphate => D-Fructose 6-phosphate. D-Fructose 1,6-bisphosphate + H2O <=> D-Fructose 6-phosphate + Orthophosphate (R00762, EC 3.1.3.11). Catalysed by fructose-1,6-bisphosphatase II / sedoheptulose-1,7-bisphosphatase: APA22_21350.
alpha-D-Glucose 6-phosphate <=> beta-D-Fructose 6-phosphate (R02740, EC 5.3.1.9). Catalysed by transaldolase / glucose-6-phosphate isomerase: APA22_23120.
D-Gluconic acid => 6-Phospho-D-gluconate. ATP + D-Gluconic acid <=> ADP + 6-Phospho-D-gluconate (R01737, EC 2.7.1.12). Catalysed by gluconokinase: APA22_23170.
D-Glycerate => 2-Phospho-D-glycerate. D-Glycerate + ATP <=> 2-Phospho-D-glycerate + ADP (R08572, EC 2.7.1.165). Catalysed by glycerate 2-kinase: APA22_05700, APA22_00840.
D-Glucono-1,5-lactone => D-Gluconic acid. D-Glucono-1,5-lactone + H2O <=> D-Gluconic acid (R01519, EC 3.1.1.17). Catalysed by gluconolactonase: APA22_06170.
alpha-D-Ribose 1-phosphate <=> D-Ribose 5-phosphate (R01057, EC 5.4.2.2). Catalysed by phosphoglucomutase: APA22_15810.
D-Glucose => D-Glucono-1,5-lactone. D-Glucose + Ubiquinone <=> D-Glucono-1,5-lactone + Ubiquinol (R06620, EC 1.1.5.2). Catalysed by quinoprotein glucose dehydrogenase: APA22_06330, APA22_14620.

Modules complete in this genome:
Pentose phosphate pathway (Pentose phosphate cycle) (M00004)
PRPP biosynthesis, ribose-5P => PRPP (M00005)
Pentose phosphate pathway, oxidative phase, glucose-6P => ribulose-5P (M00006)
Pentose phosphate pathway, non-oxidative phase, fructose-6P => ribose-5P (M00007)
